One subsystem of output_orthofinder_from_UTI89 (PaulineGHG/aucomana), a genome-scale metabolic model of an organism or community that the file does not name: 3 reactions and 3 genes.

1. serine acetyltransferase
   L-serine + acetyl-CoA => O-acetyl-L-serine + CoA  (cytosol)
   Genes: LF82_0413

2. cysteine synthase B
   O-acetyl-L-serine + thiosulfate <=> H+ + S-sulfo-L-cysteine + acetate  (cytosol)
   Genes: LF82_0419

3. disulfide bond formation protein B
   S-sulfo-L-cysteine + a glutaredoxin dithiol => L-cysteine + sulfite + an oxidized glutaredoxin + H+  (cytosol)
   Genes: LF82_0522

Subsystem: L-cysteine biosynthesis VII (from S-sulfo-L-cysteine)